One subsystem of 1531429.0 (lanl/friendlyNets), a genome-scale metabolic model of Berryella intestinalis: 14 reactions and 8 genes.
The model file names no subsystems; reactions are grouped by the subsystem or pathway that their identifiers have in BiGG, VMH, KEGG or MetaCyc, so a group may be only a fragment of its pathway.

- N-Succinyl-L-2,6-diaminopimelate + H2O <=> Succinate + LL-2,6-Diaminopimelate in the cytosol. N-Succinyl-LL-2,6-diaminoheptanedioate amidohydrolase (EC 3.5.1.18), encoded by AJC12597.1.
- LL-2,6-Diaminopimelate <=> meso-2,6-Diaminopimelate in the cytosol. LL-2,6-Diaminoheptanedioate 2-epimerase (EC 5.1.1.7), encoded by AJC11976.1.
- H+ + meso-2,6-Diaminopimelate => CO2 + L-Lysine in the cytosol. meso-2,6-diaminoheptanedioate carboxy-lyase (L-lysine-forming) (EC 4.1.1.20), encoded by AJC11403.1.
- ATP + meso-2,6-Diaminopimelate + UDP-N-acetylmuramoyl-L-alanyl-D-glutamate => ADP + Phosphate + H+ + UDP-N-acetylmuramoyl-L-alanyl-D-gamma-glutamyl-meso-2-6-diaminopimelate in the cytosol. UDP-N-acetylmuramoyl-L-alanyl-D-glutamate:(L)-meso-2,6-diaminoheptanedioate gamma-ligase (ADP-forming) (EC 6.3.2.13), no gene assigned.
- UDP-N-acetylmuramoyl-L-alanyl-D-gamma-glutamyl-meso-2-6-diaminopimelate + ATP + Ala-Ala => ADP + Phosphate + H+ + UDP-N-acetylmuramoyl-L-alanyl-D-glutamyl-6-carboxy-L-lysyl-D-alanyl- D-alanine in the cytosol. UDP-N-acetylmuramoyl-L-alanyl-D-glutamyl-meso-2,6-diaminoheptanedioate:D-alanyl-D-alanine ligase(ADP-forming) (EC 6.3.2.10, 6.3.2.15), encoded by AJC12324.1.
- 2-Oxoglutarate + LL-2,6-Diaminopimelate => tetrahydrodipicolinate + H2O + L-Glutamate + H+ in the cytosol. LL-2,6-diaminoheptanedioate:2-oxoglutarate aminotransferase (EC 2.6.1.83), encoded by AJC11434.1.
- L-2-Acetamido-6-oxopimelate + L-Glutamate => N-acetyl-LL-2,6-diaminopimelate + 2-Oxoglutarate in the cytosol. Acetyl-L,L-diaminopimelate aminotransferase (EC 2.6.1.-), no gene assigned.
- H2O + N-acetyl-LL-2,6-diaminopimelate => Acetate + LL-2,6-Diaminopimelate in the cytosol. N6-Acetyl-LL-2,6-diaminoheptanedioate amidohydrolase (EC 3.5.1.47), no gene assigned.
- NADP + tetrahydrodipicolinate <=> NADPH + H+ + Dihydrodipicolinate in the cytosol. 2,3,4,5-Tetrahydrodipicolinate:NADP+ oxidoreductase (EC 1.3.1.26), encoded by AJC11963.1.
- H2O + NADP + tetrahydrodipicolinate <=> NADPH + H+ + (2S,4S)-4-Hydroxy-2,3,4,5-tetrahydrodipicolinate in the cytosol. 2,3,4,5-tetrahydrodipicolinate:NADP+ 4-oxidoreductase, encoded by AJC11963.1.
- Pyruvate + L-Aspartate4-semialdehyde <=> (2S,4S)-4-Hydroxy-2,3,4,5-tetrahydrodipicolinate + H2O + H+ in the cytosol. L-aspartate-4-semialdehyde hydro-lyase [adding pyruvate and cyclizing; (2S,4S)-4-hydroxy-2,3,4,5-tetrahydrodipicolinate-forming] (EC 4.3.3.7), encoded by AJC12364.1 or AJC11964.1.
- H2O + NAD + tetrahydrodipicolinate <=> NADH + H+ + (2S,4S)-4-Hydroxy-2,3,4,5-tetrahydrodipicolinate in the cytosol. 2,3,4,5-tetrahydrodipicolinate:NAD+ 4-oxidoreductase (EC 1.17.1.8), encoded by AJC11963.1.
- H2O + Acetyl-CoA + tetrahydrodipicolinate => CoA + L-2-Acetamido-6-oxopimelate in the cytosol. Acetyl-CoA:L-2,3,4,5-tetrahydrodipicolinate N2-acetyltransferase (EC 2.3.1.89), no gene assigned.
- L-2-Amino-6-oxopimelate => H2O + H+ + tetrahydrodipicolinate in the cytosol. rxn03012 (EC 3.5.99.-), no gene assigned.

Subsystem: Lysine biosynthesis